Phenylpropanoid biosynthesis in Alicyclobacillus acidocaldarius subsp. acidocaldarius (strain ATCC 27009 / DSM 446 / 104-1A)
Subsystem of Path2Models BMID000000140735, a genome-scale metabolic model of Alicyclobacillus acidocaldarius subsp. acidocaldarius (strain ATCC 27009 / DSM 446 / 104-1A). It holds 3 reactions and 4 genes.
The model assigns no subsystems; reactions are grouped by the KEGG pathway of their KEGG reaction, so a group may be only a fragment of its pathway. Arrows are two-way because the pipeline did not curate directions.

1. S-Adenosyl-L-methionine:caffeoyl-CoA 3-O-methyltransferase, EC 2.1.1.104
   H(+) + S-adenosyl-L-homocysteine + feruloyl-CoA <=> S-adenosyl-L-methionine + caffeoyl-CoA  (intracellular)
   Genes: Aaci_0664

2. S-adenosyl-L-methionine:caffeoyl-CoA 3-O-methyltransferase, EC 2.1.1.104
   H(+) + S-adenosyl-L-homocysteine + sinapoyl-CoA(4-) <=> S-adenosyl-L-methionine + 5-hydroxy-feruloyl-CoA  (intracellular)
   Genes: Aaci_0664

3. beta-D-Glucosyl-2-coumarinate glucohydrolase, EC 3.2.1.21
   H2O + cis-beta-D-glucosyl-2-hydroxycinnamate <=> cis-2-coumarate + D-glucopyranose  (intracellular)
   Genes: Aaci_0332 or Aaci_1895 or Aaci_2630